Benzoate degradation in Saccharothrix espanaensis (strain ATCC 51144 / DSM 44229 / JCM 9112 / NBRC 15066 / NRRL 15764)
Subsystem of Path2Models BMID000000142616, a genome-scale metabolic model of Saccharothrix espanaensis (strain ATCC 51144 / DSM 44229 / JCM 9112 / NBRC 15066 / NRRL 15764). It holds 11 reactions and 26 genes.
The model assigns no subsystems; reactions are grouped by the KEGG pathway of their KEGG reaction, so a group may be only a fragment of its pathway. Arrows are two-way because the pipeline did not curate directions.

- H2O + crotonoyl-CoA(4-) <=> (S)-3-hydroxybutanoyl-CoA(4-) in the intracellular. (S)-3-Hydroxybutanoyl-CoA hydro-lyase (EC 4.2.1.-, 4.2.1.116, 4.2.1.17, 4.2.1.55), encoded by BN6_28210 or BN6_67950 or BN6_72690 or BN6_74880 or BN6_80150.
- H(+) + acetoacetyl-CoA(4-) + NADPH <=> (S)-3-hydroxybutanoyl-CoA(4-) + NADP(+) in the intracellular. (S)-3-Hydroxybutanoyl-CoA:NADP+ oxidoreductase (EC 1.1.1.157, 1.1.1.35), encoded by BN6_06570 or BN6_30190 or BN6_34660 or BN6_35400 or BN6_44820 or BN6_73210 or BN6_67950.
- H2O + 3,4-dihydroxybenzoate + NADP(+) <=> H(+) + 4-hydroxybenzoate + dioxygen + NADPH in the intracellular. 4-hydroxybenzoate,NADPH:oxygen oxidoreductase (3-hydroxylating) (EC 1.14.13.2, 1.14.13.33), encoded by BN6_35050 or BN6_41680 or BN6_65580.
- H2O + 3,4-dihydroxybenzoate + NAD(+) <=> H(+) + NADH(2-) + 4-hydroxybenzoate + dioxygen in the intracellular. 4-hydroxybenzoate,NADH:oxygen oxidoreductase (3-hydroxylating) (EC 1.14.13.33), encoded by BN6_35050 or BN6_41680 or BN6_65580.
- H(+) + NADH(2-) + benzene + dioxygen <=> cis-1,2-dihydrobenzene-1,2-diol + NAD(+) in the intracellular. benzene,NADH:oxygene 1,2-oxidoreductase (EC 1.14.12.3), encoded by BN6_62310.
- 2 H(+) + 3-carboxy-cis,cis-muconate(3-) <=> 3,4-dihydroxybenzoate + dioxygen in the intracellular. Protocatechuate:oxygen 3,4-oxidoreductase (decyclizing) (EC 1.13.11.3), encoded by BN6_61200 or BN6_61210.
- 2 H(+) + cis,cis-muconate <=> catechol + dioxygen in the intracellular. Catechol:oxygen 1,2-oxidoreductase(decyclizing) (EC 1.13.11.1), encoded by BN6_46850.
- CoA + acetoacetyl-CoA(4-) <=> 2 acetyl-CoA(4-) in the intracellular. Acetyl-CoA:acetyl-CoA C-acetyltransferase (EC 2.3.1.16, 2.3.1.9), encoded by BN6_07730 or BN6_67940 or BN6_73090 or BN6_83710.
- H(+) + 3-carboxy-cis,cis-muconate(3-) <=> 2-(carboxylatomethyl)-5-oxo-2,5-dihydro-2-furoate(2-) in the intracellular. 2-Carboxy-2,5-dihydro-5-oxofuran-2-acetate lyase (decyclizing) (EC 5.5.1.2), encoded by BN6_36100 or BN6_61190.
- H(+) + 2-(carboxylatomethyl)-5-oxo-2,5-dihydro-2-furoate(2-) <=> CO(2) + 5-oxo-4,5-dihydro-2-furylacetate in the intracellular. 4-Carboxymuconolactone carboxy-lyase (EC 4.1.1.44), encoded by BN6_61170.
- H2O + 5-oxo-4,5-dihydro-2-furylacetate <=> H(+) + 3-oxoadipate in the intracellular. 4-carboxymethylbut-3-en-4-olide enol-lactonohydrolase (EC 3.1.1.24), encoded by BN6_61180.

Genes: BN6_28210, BN6_67950, BN6_72690, BN6_74880, BN6_80150, BN6_07730, BN6_67940, BN6_73090, BN6_83710, BN6_62310, BN6_35050, BN6_41680, BN6_65580, BN6_61200, BN6_61210, BN6_36100, BN6_61190, BN6_61170, BN6_06570, BN6_30190, BN6_34660, BN6_35400, BN6_44820, BN6_73210, BN6_61180, BN6_46850